1238993.3 (emmamglass/PATHGENN): Glycerophospholipid metabolism
Organism: Mycoplasmoides pneumoniae M129-B7
5 reactions and 5 genes.
The model file names no subsystems; reactions are grouped by the subsystem or pathway that their identifiers have in BiGG, VMH, KEGG or MetaCyc, so a group may be only a fragment of its pathway.
The model names genes by KEGG entries, such as mpn:MPN637. These are probably homologs, not this organism's own genes.

reaction | equation | compartment | EC | gene rule | PMID
rxn06043_c: CTP:phosphatidate cytidyltransferase | CTP + 1,2-diacyl-sn-glycerol 3-phosphate <=> CDP-diacylglycerol + PPi | cytosol | 2.7.7.41 | mpn:MPN637 | -
rxn06045_c: CDPdiacylglycerol:sn-glycerol-3-phosphate 3-phosphatidyltransferase | Glycerol-3-phosphate + CDP-diacylglycerol <=> Phosphatidylglycerophosphate + CMP + H+ | cytosol | 2.7.8.5 | mpb:C985_0251 | -
rxn29959_c: Glycerophosphodiester phosphodiesterase (Glycerophosphoethanolamine) | Glycerophosphoethanolamine + H2O => Aminoethanol + H+ + Glycerol-3-phosphate | cytosol | 3.1.4.2, 3.1.4.46 | mpn:MPN420 or mpn:MPN566 | -
rxn28327_c: RXN-6841 | FAD + Glycerol-3-phosphate <=> Glycerone-phosphate + FADH2 | cytosol | 1.1.5.3, 1.1.99.5 | mpb:C985_0051 | -
rxn33398_c: Sn-Glycero-3-Phosphocholine Glycerophosphohydrolase | Glycerophosphocholine + H2O => Choline + H+ + Glycerol-3-phosphate | cytosol | 3.1.4.2, 3.1.4.46 | mpn:MPN420 or mpn:MPN566 | -

Genes: mpn:MPN637, mpb:C985_0051, mpn:MPN420, mpn:MPN566, mpb:C985_0251